Pathway: Metabolic pathways - Anabaenopsis elenkinii (part 4 of 6)
KEGG pathway aee01100
Organism: Anabaenopsis elenkinii (Prokaryotes > Bacteria > Cyanobacteriota > Anabaenopsis)
The steps and any description are KEGG's general ones. This genome's genes are matched to them by orthology.

Thiamine biosynthesis, prokaryotes, AIR (+ DXP/tyrosine) => TMP/TPP (module M00127, partly present)
4) 1-Deoxy-D-xylulose 5-phosphate + Iminoglycine + Thiocarboxy-[sulfur-carrier protein] <=> 2-[(2R,5Z)-2-Carboxy-4-methylthiazol-5(2H)-ylidene]ethyl phosphate. 1-Deoxy-D-xylulose 5-phosphate + Iminoglycine + Thiocarboxy-[sulfur-carrier protein] <=> 2-[(2R,5Z)-2-Carboxy-4-methylthiazol-5(2H)-ylidene]ethyl phosphate + Sulfur-carrier protein + 2 H2O (R10247, EC 2.8.1.10). Catalysed by thiazole synthase: thiO (IM676_18525).
5) 2-[(2R,5Z)-2-Carboxy-4-methylthiazol-5(2H)-ylidene]ethyl phosphate <=> 2-(2-Carboxy-4-methylthiazol-5-yl)ethyl phosphate. Reaction R09977. No gene is listed for this step.
6) New starting compound: Aminoimidazole ribotide <=> 4-Amino-2-methyl-5-(phosphooxymethyl)pyrimidine. Aminoimidazole ribotide + S-Adenosyl-L-methionine <=> 4-Amino-2-methyl-5-(phosphooxymethyl)pyrimidine + 5'-Deoxyadenosine + L-Methionine + Formate + CO (R03472, EC 4.1.99.17). Catalysed by phosphomethylpyrimidine synthase: thiC (IM676_18415).
7) 4-Amino-2-methyl-5-(phosphooxymethyl)pyrimidine <=> 4-Amino-5-hydroxymethyl-2-methylpyrimidine diphosphate. ATP + 4-Amino-2-methyl-5-(phosphooxymethyl)pyrimidine <=> ADP + 4-Amino-5-hydroxymethyl-2-methylpyrimidine diphosphate (R04509, EC 2.7.4.7). Catalysed by hydroxymethylpyrimidine/phosphomethylpyrimidine kinase: thiD (IM676_17955).
8) 4-Amino-5-hydroxymethyl-2-methylpyrimidine diphosphate + 2-(2-Carboxy-4-methylthiazol-5-yl)ethyl phosphate <=> Thiamin monophosphate. 4-Amino-5-hydroxymethyl-2-methylpyrimidine diphosphate + 2-(2-Carboxy-4-methylthiazol-5-yl)ethyl phosphate <=> Thiamin monophosphate + Diphosphate + CO2 (R10712, EC 2.5.1.3). Catalysed by thiamine-phosphate pyrophosphorylase: IM676_13480.
9) Thiamin monophosphate <=> Thiamin diphosphate. ATP + Thiamin monophosphate <=> ADP + Thiamin diphosphate (R00617, EC 2.7.4.16). Catalysed by thiamine-monophosphate kinase: IM676_15390.

Trehalose biosynthesis, D-glucose-1P => trehalose (module M00565, partly present)
1) D-Glucose 1-phosphate <=> ADP-glucose. Reaction R00948 (IM676_00710), as in step 3 of module M00854.
2) ADP-glucose <=> Amylose. Reaction R02421 (glgA), as in step 4 of module M00854.
3) Amylose <=> Starch. Reaction R02110 (glgB, IM676_19280), as in step 5 of module M00854.
4) Starch <=> Maltodextrin. Reaction R11261. No gene is listed for this step.
5) Maltodextrin <=> 1-alpha-D-[(1->4)-alpha-D-Glucosyl](n-1)-alpha-D-glucopyranoside (R01824, EC 5.4.99.15). Catalysed by (1->4)-alpha-D-glucan 1-alpha-D-glucosylmutase: treY (IM676_15870).
6) 1-alpha-D-[(1->4)-alpha-D-Glucosyl](n-1)-alpha-D-glucopyranoside <=> alpha,alpha-Trehalose. 1-alpha-D-[(1->4)-alpha-D-Glucosyl](n-1)-alpha-D-glucopyranoside + H2O <=> alpha,alpha-Trehalose + Maltodextrin (R11256, EC 3.2.1.141). Catalysed by maltooligosyltrehalose trehalohydrolase: treZ (IM676_15865).

Deoxyribonucleotide biosynthesis, ADP/GDP/CDP/UDP => dATP/dGTP/dCTP/dUTP (module M00053, partly present)
1) ADP <=> dADP. Reaction R02017. No gene is listed for this step.
2) dADP <=> dATP. ATP + dADP <=> ADP + dATP (R01137, EC 2.7.4.6). Catalysed by nucleoside-diphosphate kinase: ndk.
3) New starting compound: GDP <=> dGDP. Reaction R02019. No gene is listed for this step.
4) dGDP <=> dGTP. ATP + dGDP <=> ADP + dGTP (R01857, EC 2.7.4.6). Catalysed by nucleoside-diphosphate kinase: ndk.
5) New starting compound: CDP <=> dCDP. Reaction R02024. No gene is listed for this step.
6) dCDP <=> dCTP. ATP + dCDP <=> ADP + dCTP (R02326, EC 2.7.4.6). Catalysed by nucleoside-diphosphate kinase: ndk.
7) New starting compound: UDP <=> dUDP. Reaction R02018. No gene is listed for this step.
8) dUDP <=> dUTP. ATP + dUDP <=> ADP + dUTP (R02331, EC 2.7.4.6). Catalysed by nucleoside-diphosphate kinase: ndk.

Pantothenate biosynthesis, valine/L-aspartate => pantothenate (module M00119, partly present)
1) L-Valine <=> 3-Methyl-2-oxobutanoic acid. Reaction R01214. No gene is listed for this step.
2) 3-Methyl-2-oxobutanoic acid <=> 2-Dehydropantoate. 5,10-Methylenetetrahydrofolate + 3-Methyl-2-oxobutanoic acid + H2O <=> Tetrahydrofolate + 2-Dehydropantoate (R01226, EC 2.1.2.11). Catalysed by 3-methyl-2-oxobutanoate hydroxymethyltransferase: panB (IM676_13755).
3) 2-Dehydropantoate <=> (R)-Pantoate. (R)-Pantoate + NADP+ <=> 2-Dehydropantoate + NADPH + H+ (R02472, EC 1.1.1.169). Catalysed by 2-dehydropantoate 2-reductase: IM676_13385, IM676_13740.
4) New starting compound: L-Aspartate <=> beta-Alanine. L-Aspartate <=> beta-Alanine + CO2 (R00489, EC 4.1.1.11). Catalysed by aspartate 1-decarboxylase: IM676_11530.
5) (R)-Pantoate + beta-Alanine <=> Pantothenate. ATP + (R)-Pantoate + beta-Alanine <=> AMP + Diphosphate + Pantothenate (R02473, EC 6.3.2.1). Catalysed by pantoate ligase / CMP/dCMP kinase: IM676_14000.

Pyrimidine deoxyribonucleotide biosynthesis, UDP => dTTP (module M00938, partly present)
1) UDP <=> dUDP. Reaction R02018. No gene is listed for this step.
2) dUDP <=> dUTP. Reaction R02331 (ndk), as in step 8 of module M00053.
3) dUTP <=> dUMP. Reaction R02100. No gene is listed for this step.
4) dUMP <=> dTMP. 5,10-Methylenetetrahydrofolate + dUMP + NADPH + H+ <=> Tetrahydrofolate + dTMP + NADP+ (R06613, EC 2.1.1.148). Catalysed by thymidylate synthase (FAD): thyX (IM676_15875).
5) dTMP <=> dTDP. ATP + dTMP <=> ADP + dTDP (R02094, EC 2.7.4.9). Catalysed by dTMP kinase: IM676_14910.
6) dTDP <=> dTTP. ATP + dTDP <=> ADP + dTTP (R02093, EC 2.7.4.6). Catalysed by nucleoside-diphosphate kinase: ndk.

Adenine ribonucleotide degradation, AMP => Urate (module M00958, partly present)
1) AMP <=> IMP. Reaction R00181. No gene is listed for this step.
2) IMP <=> Inosine. IMP + H2O <=> Inosine + Orthophosphate (R01126, EC 3.1.3.5). Catalysed by 5'/3'-nucleotidase: surE (IM676_09735).
3) From the substrate of step 1: AMP <=> Adenosine. AMP + H2O <=> Adenosine + Orthophosphate (R00183, EC 3.1.3.5). Catalysed by 5'/3'-nucleotidase: surE.
4) Adenosine <=> Inosine. Adenosine + H2O <=> Inosine + Ammonia (R01560, EC 3.5.4.4). Catalysed by adenosine deaminase: IM676_06750, IM676_06770; purine-nucleoside/S-methyl-5'-thioadenosine phosphorylase / adenosine deaminase: pgeF (IM676_11675).
5) Inosine <=> Hypoxanthine. Inosine + Orthophosphate <=> Hypoxanthine + alpha-D-Ribose 1-phosphate (R01863, EC 2.4.2.1). Catalysed by purine-nucleoside/S-methyl-5'-thioadenosine phosphorylase / adenosine deaminase: pgeF.
6) Hypoxanthine <=> Xanthine. Reaction R01768 or R01769. No gene is listed for this step.
7) Xanthine <=> Urate. Reaction R02103 or R02107. No gene is listed for this step.

Phenylalanine biosynthesis, chorismate => phenylpyruvate => phenylalanine (module M00024, partly present)
1) Chorismate <=> Prephenate (R01715, EC 5.4.99.5). Catalysed by chorismate mutase: aroH (IM676_01285).
2) Prephenate <=> Phenylpyruvate. Prephenate <=> Phenylpyruvate + H2O + CO2 (R01373, EC 4.2.1.51). Catalysed by prephenate dehydratase: pheA (IM676_08495).
3) Phenylpyruvate <=> L-Phenylalanine. L-Phenylalanine + 2-Oxoglutarate <=> Phenylpyruvate + L-Glutamate (R00694, EC 2.6.1.1, 2.6.1.9). Catalysed by aspartate aminotransferase: IM676_15745; histidinol-phosphate aminotransferase: IM676_02830, IM676_02880, IM676_15095, hisC.

Methionine degradation (module M00035, partly present)
1) L-Methionine <=> S-Adenosyl-L-methionine. Orthophosphate + Diphosphate + S-Adenosyl-L-methionine <=> ATP + L-Methionine + H2O (R00177, EC 2.5.1.6). Catalysed by S-adenosylmethionine synthetase: IM676_03965.
2) S-Adenosyl-L-methionine <=> S-Adenosyl-L-homocysteine. S-Adenosyl-L-methionine + DNA cytosine <=> S-Adenosyl-L-homocysteine + 5-Methylcytosine in DNA (R04858, EC 2.1.1.37). Catalysed by DNA (cytosine-5)-methyltransferase 1: IM676_01170, IM676_06535, IM676_13500, IM676_14685, IM676_16485.
3) S-Adenosyl-L-homocysteine <=> L-Homocysteine. S-Adenosyl-L-homocysteine + H2O <=> Adenosine + L-Homocysteine (R00192, EC 3.13.2.1). Catalysed by adenosylhomocysteinase: IM676_15800.
4) L-Serine + L-Homocysteine <=> L-Cystathionine. Reaction R01290. No gene is listed for this step.

C1-unit interconversion, prokaryotes (module M00140, partly present)
1) Tetrahydrofolate <=> 5,10-Methylenetetrahydrofolate. Reaction R00945 (IM676_04235), as in step 6 of module M00532.
2) 5,10-Methylenetetrahydrofolate <=> 5,10-Methenyltetrahydrofolate. 5,10-Methylenetetrahydrofolate + NADP+ <=> 5,10-Methenyltetrahydrofolate + NADPH (R01220, EC 1.5.1.5). Catalysed by methylenetetrahydrofolate dehydrogenase (NADP+) / methenyltetrahydrofolate cyclohydrolase: folD (IM676_12825).
3) 5,10-Methenyltetrahydrofolate <=> 10-Formyltetrahydrofolate. 5,10-Methenyltetrahydrofolate + H2O <=> 10-Formyltetrahydrofolate + H+ (R01655, EC 3.5.4.9). Catalysed by methylenetetrahydrofolate dehydrogenase (NADP+) / methenyltetrahydrofolate cyclohydrolase: folD.
4) 10-Formyltetrahydrofolate <=> Tetrahydrofolate. Reaction R00943. No gene is listed for this step.

Assimilatory sulfate reduction, sulfate => H2S (module M00176, partly present)
1) Sulfate <=> Adenylyl sulfate. ATP + Sulfate <=> Diphosphate + Adenylyl sulfate (R00529, EC 2.7.7.4). Catalysed by sulfate adenylyltransferase: sat (IM676_10220).
2) Adenylyl sulfate <=> 3'-Phosphoadenylyl sulfate. Reaction R00509. No gene is listed for this step.
3) 3'-Phosphoadenylyl sulfate <=> Sulfite. Thioredoxin + 3'-Phosphoadenylyl sulfate <=> Thioredoxin disulfide + Sulfite + Adenosine 3',5'-bisphosphate (R02021, EC 1.8.4.8). Catalysed by phosphoadenosine phosphosulfate reductase: IM676_19045.
4) Sulfite <=> Hydrogen sulfide. Hydrogen sulfide + 6 Oxidized ferredoxin + 3 H2O <=> Sulfite + 6 Reduced ferredoxin + 6 H+ (R00859, EC 1.8.7.1). Catalysed by sulfite reductase (ferredoxin): sir (IM676_07785).

Isoleucine biosynthesis, pyruvate => 2-oxobutanoate (module M00535, partly present)
1) Pyruvate <=> (R)-2-Methylmalate. Reaction R07399. No gene is listed for this step.
2) (R)-2-Methylmalate <=> 2-Methylmaleate. (R)-2-Methylmalate <=> 2-Methylmaleate + H2O (R03896, EC 4.2.1.35). Catalysed by 3-isopropylmalate/(R)-2-methylmalate dehydratase large subunit: leuC; 3-isopropylmalate/(R)-2-methylmalate dehydratase small subunit: IM676_10180.
3) 2-Methylmaleate <=> D-erythro-3-Methylmalate. 2-Methylmaleate + H2O <=> D-erythro-3-Methylmalate (R03898, EC 4.2.1.35). Catalysed by 3-isopropylmalate/(R)-2-methylmalate dehydratase large subunit: leuC; 3-isopropylmalate/(R)-2-methylmalate dehydratase small subunit: IM676_10180.
4) D-erythro-3-Methylmalate <=> 2-Oxobutanoate. 2-Oxobutanoate + CO2 + NADH + H+ <=> D-erythro-3-Methylmalate + NAD+ (R00994, EC 1.1.1.85). Catalysed by 3-isopropylmalate dehydrogenase: leuB.

dTDP-L-Rha biosynthesis, Glc-1P => dTDP-L-Rha (module M00793, partly present)
1) D-Glucose 1-phosphate <=> dTDP-glucose. dTTP + D-Glucose 1-phosphate <=> Diphosphate + dTDP-glucose (R02328, EC 2.7.7.24). Catalysed by glucose-1-phosphate thymidylyltransferase: rfbA (IM676_10735).
2) dTDP-glucose <=> dTDP-4-oxo-6-deoxy-D-glucose. dTDP-glucose <=> dTDP-4-oxo-6-deoxy-D-glucose + H2O (R06513, EC 4.2.1.46). Catalysed by dTDP-glucose 4,6-dehydratase: rfbB (IM676_11575).
3) dTDP-4-oxo-6-deoxy-D-glucose <=> dTDP-4-dehydro-beta-L-rhamnose (R06514, EC 5.1.3.13). Catalysed by dTDP-4-dehydrorhamnose 3,5-epimerase: rfbC (IM676_18970).
4) dTDP-4-dehydro-beta-L-rhamnose <=> dTDP-L-rhamnose. Reaction R02777. No gene is listed for this step.

Thiamine salvage pathway, HMP/HET => TMP (module M00899, partly present)
1) 5-(2-Hydroxyethyl)-4-methylthiazole <=> 4-Methyl-5-(2-phosphooxyethyl)thiazole. Reaction R04448. No gene is listed for this step.
2) New starting compound: 4-Amino-5-hydroxymethyl-2-methylpyrimidine <=> 4-Amino-2-methyl-5-(phosphooxymethyl)pyrimidine. ATP + 4-Amino-5-hydroxymethyl-2-methylpyrimidine <=> ADP + 4-Amino-2-methyl-5-(phosphooxymethyl)pyrimidine (R03471, EC 2.7.1.49). Catalysed by hydroxymethylpyrimidine/phosphomethylpyrimidine kinase: thiD.
3) 4-Amino-2-methyl-5-(phosphooxymethyl)pyrimidine <=> 4-Amino-5-hydroxymethyl-2-methylpyrimidine diphosphate. Reaction R04509 (thiD), as in step 7 of module M00127.
4) 4-Amino-5-hydroxymethyl-2-methylpyrimidine diphosphate + 4-Methyl-5-(2-phosphooxyethyl)thiazole <=> Thiamin monophosphate. 4-Amino-5-hydroxymethyl-2-methylpyrimidine diphosphate + 4-Methyl-5-(2-phosphooxyethyl)thiazole <=> Diphosphate + Thiamin monophosphate (R03223, EC 2.5.1.3). Catalysed by thiamine-phosphate pyrophosphorylase: IM676_13480.

Polyamine biosynthesis, arginine => agmatine => putrescine => spermidine (module M00133, partly present)
1) L-Arginine <=> Agmatine. L-Arginine <=> Agmatine + CO2 (R00566, EC 4.1.1.19). Catalysed by arginine decarboxylase: speA (IM676_02095).
2) Agmatine <=> Putrescine. Agmatine + H2O <=> Putrescine + Urea (R01157, EC 3.5.3.11). Catalysed by agmatinase: IM676_03600.
3) New starting compound: S-Adenosyl-L-methionine <=> S-Adenosylmethioninamine. Reaction R00178. No gene is listed for this step.
4) S-Adenosylmethioninamine + Putrescine <=> Spermidine. Reaction R01920. No gene is listed for this step.

Glutathione biosynthesis, glutamate => glutathione (module M00118, partly present)
1) L-Glutamate <=> gamma-L-Glutamyl-L-cysteine. ATP + L-Glutamate + L-Cysteine <=> ADP + Orthophosphate + gamma-L-Glutamyl-L-cysteine (R00894, EC 6.3.2.2). Catalysed by glutamate---cysteine ligase / carboxylate-amine ligase: IM676_03585.
2) gamma-L-Glutamyl-L-cysteine <=> Glutathione. ATP + gamma-L-Glutamyl-L-cysteine + Glycine <=> ADP + Orthophosphate + Glutathione (R00497, EC 6.3.2.3). Catalysed by glutathione synthase: gshB (IM676_09265).

Acylglycerol degradation (module M00098, partly present)
1) Triacylglycerol <=> 1,2-Diacyl-sn-glycerol. Triacylglycerol + H2O <=> 1,2-Diacyl-sn-glycerol + Fatty acid (R02250, EC 3.1.1.3). Catalysed by triacylglycerol lipase: IM676_07800.
2) 1,2-Diacyl-sn-glycerol <=> 1-Acylglycerol. 1,2-Diacyl-sn-glycerol + H2O <=> 1-Acylglycerol + Fatty acid (R02687, EC 3.1.1.3). Catalysed by triacylglycerol lipase: IM676_07800.
3) 1-Acylglycerol <=> Glycerol. Reaction R01351. No gene is listed for this step.

Triacylglycerol biosynthesis (module M00089, partly present)
1) sn-Glycerol 3-phosphate <=> 1-Acyl-sn-glycerol 3-phosphate. Reaction R00851. No gene is listed for this step.
2) 1-Acyl-sn-glycerol 3-phosphate <=> Phosphatidate. Phosphatidate + CoA <=> 1-Acyl-sn-glycerol 3-phosphate + Acyl-CoA (R02241, EC 2.3.1.51). Catalysed by 1-acyl-sn-glycerol-3-phosphate acyltransferase: IM676_11710.
3) Phosphatidate <=> 1,2-Diacyl-sn-glycerol. Reaction R02239. No gene is listed for this step.
4) 1,2-Diacyl-sn-glycerol <=> Triacylglycerol. Triacylglycerol + CoA <=> 1,2-Diacyl-sn-glycerol + Acyl-CoA (R02251, EC 2.3.1.20). Catalysed by diacylglycerol/phytol O-acyltransferase: IM676_00990.

Guanine ribonucleotide degradation, GMP => Urate (module M00959, partly present)
1) GMP <=> Guanosine. GMP + H2O <=> Guanosine + Orthophosphate (R01227, EC 3.1.3.5). Catalysed by 5'/3'-nucleotidase: surE.
2) Guanosine <=> Guanine. Guanosine + Orthophosphate <=> Guanine + alpha-D-Ribose 1-phosphate (R02147, EC 2.4.2.1). Catalysed by purine-nucleoside/S-methyl-5'-thioadenosine phosphorylase / adenosine deaminase: pgeF.
3) Guanine <=> Xanthine. Reaction R01676. No gene is listed for this step.
4) Xanthine <=> Urate. Reaction R02103 or R02107. No gene is listed for this step.

CDP-Abe biosynthesis, Glc-1P => CDP-Abe (module M01030, partly present)
1) D-Glucose 1-phosphate <=> CDP-glucose. CTP + D-Glucose 1-phosphate <=> Diphosphate + CDP-glucose (R00956, EC 2.7.7.33). Catalysed by glucose-1-phosphate cytidylyltransferase: rfbF (IM676_18960).
2) CDP-glucose <=> CDP-4-dehydro-6-deoxy-D-glucose. CDP-glucose <=> CDP-4-dehydro-6-deoxy-D-glucose + H2O (R02426, EC 4.2.1.45). Catalysed by CDP-glucose 4,6-dehydratase: rfbG (IM676_18965).
3) CDP-4-dehydro-6-deoxy-D-glucose <=> CDP-4-dehydro-3,6-dideoxy-D-glucose. Reaction R03391 or R03392. No gene is listed for this step.
4) CDP-4-dehydro-3,6-dideoxy-D-glucose <=> CDP-abequose. Reaction R08711. No gene is listed for this step.

Further reactions
* 2-Oxoglutarate + Acetyl-CoA <=> (R)-2-Hydroxybutane-1,2,4-tricarboxylate. Acetyl-CoA + H2O + 2-Oxoglutarate <=> (R)-2-Hydroxybutane-1,2,4-tricarboxylate + CoA (R00271, EC 2.3.3.14). Catalysed by homocitrate synthase NifV: nifV (IM676_16795), nifV (IM676_16935).
* 2-Oxoglutarate <=> L-Glutamate. L-Glutamate + NADP+ + H2O <=> 2-Oxoglutarate + Ammonia + NADPH + H+ (R00248, EC 1.4.1.3). Catalysed by glutamate dehydrogenase (NAD(P)+): IM676_01080.
* 5'-Methylthioadenosine <=> S-Methyl-5-thio-D-ribose 1-phosphate. 5'-Methylthioadenosine + Orthophosphate <=> Adenine + S-Methyl-5-thio-D-ribose 1-phosphate (R01402, EC 2.4.2.28). Catalysed by 5'-methylthioadenosine phosphorylase: IM676_10235; purine-nucleoside/S-methyl-5'-thioadenosine phosphorylase / adenosine deaminase: pgeF.
* S-Methyl-5-thio-D-ribose 1-phosphate <=> S-Methyl-5-thio-D-ribulose 1-phosphate (R04420, EC 5.3.1.23). Catalysed by methylthioribose-1-phosphate isomerase: mtnA (IM676_12050).
* trans-Anhydromevalonate 5-phosphate <=> Isopentenyl phosphate. trans-Anhydromevalonate 5-phosphate <=> Isopentenyl phosphate + CO2 (R12895, EC 4.1.1.126). Catalysed by flavin prenyltransferase: IM676_01025.
* 5-Oxopentanoate <=> Glutarate. 5-Oxopentanoate + NAD+ + H2O <=> Glutarate + NADH + H+ (R02401, EC 1.2.1.20). Catalysed by succinate-semialdehyde dehydrogenase / glutarate-semialdehyde dehydrogenase: IM676_07665.
* UDP-N-acetyl-alpha-D-glucosamine <=> UDP-3-O-(3-hydroxytetradecanoyl)-N-acetylglucosamine. (3R)-3-Hydroxytetradecanoyl-[acyl-carrier protein] + UDP-N-acetyl-alpha-D-glucosamine <=> Acyl-carrier protein + UDP-3-O-(3-hydroxytetradecanoyl)-N-acetylglucosamine (R04567, EC 2.3.1.129). Catalysed by UDP-N-acetylglucosamine acyltransferase: lpxA (IM676_06545).
* UDP-3-O-(3-hydroxytetradecanoyl)-N-acetylglucosamine <=> UDP-3-O-(3-hydroxytetradecanoyl)-D-glucosamine. UDP-3-O-(3-hydroxytetradecanoyl)-N-acetylglucosamine + H2O <=> UDP-3-O-(3-hydroxytetradecanoyl)-D-glucosamine + Acetate (R04587, EC 3.5.1.108). Catalysed by UDP-3-O-[3-hydroxymyristoyl] N-acetylglucosamine deacetylase: IM676_06555.
* UDP-3-O-(3-hydroxytetradecanoyl)-D-glucosamine <=> UDP-2,3-bis(3-hydroxytetradecanoyl)glucosamine. UDP-3-O-(3-hydroxytetradecanoyl)-D-glucosamine + (3R)-3-Hydroxytetradecanoyl-[acyl-carrier protein] <=> UDP-2,3-bis(3-hydroxytetradecanoyl)glucosamine + Acyl-carrier protein (R04550, EC 2.3.1.191). Catalysed by UDP-3-O-[3-hydroxymyristoyl] glucosamine N-acyltransferase: lpxD (IM676_17430).
* UDP-2,3-bis(3-hydroxytetradecanoyl)glucosamine + Lipid X <=> Lipid A disaccharide. UDP-2,3-bis(3-hydroxytetradecanoyl)glucosamine + Lipid X <=> UDP + Lipid A disaccharide (R04606, EC 2.4.1.182). Catalysed by lipid-A-disaccharide synthase: lpxB (IM676_06540).
* Uridine <=> alpha-D-Ribose 1-phosphate. Uridine + Orthophosphate <=> Uracil + alpha-D-Ribose 1-phosphate (R01876, EC 2.4.2.3). Catalysed by uridine phosphorylase: IM676_04540.
* Xylitol <=> D-Xylulose. Xylitol + NAD+ <=> D-Xylulose + NADH + H+ (R01896, EC 1.1.1.14). Catalysed by L-iditol 2-dehydrogenase: IM676_07895, IM676_14135.
* N-Succinyl-2-L-amino-6-oxoheptanedioate <=> N-Succinyl-LL-2,6-diaminoheptanedioate. N-Succinyl-LL-2,6-diaminoheptanedioate + 2-Oxoglutarate <=> N-Succinyl-2-L-amino-6-oxoheptanedioate + L-Glutamate (R04475, EC 2.6.1.17). Catalysed by acetylornithine/N-succinyldiaminopimelate aminotransferase: IM676_10610.
* L-Homocysteine <=> L-Methionine. 5-Methyltetrahydrofolate + L-Homocysteine <=> Tetrahydrofolate + L-Methionine (R00946, EC 2.1.1.13). Catalysed by 5-methyltetrahydrofolate--homocysteine methyltransferase: metH (IM676_03355).
* Coproporphyrin III <=> Fe-coproporphyrin III. Fe-coproporphyrin III + 2 H+ <=> Coproporphyrin III + Fe2+ (R11329, EC 4.99.1.9). Catalysed by protoporphyrin/coproporphyrin ferrochelatase: IM676_11400, IM676_14940.
* Oxaloacetate + Propanoyl-CoA <=> 2-Methylcitrate. 2-Methylcitrate + CoA <=> Propanoyl-CoA + Oxaloacetate + H2O (R00931, EC 2.3.3.5). Catalysed by 2-methylcitrate synthase: IM676_16300.
* (Z)-But-2-ene-1,2,3-tricarboxylate <=> (2S,3R)-3-Hydroxybutane-1,2,3-tricarboxylate. (2S,3R)-3-Hydroxybutane-1,2,3-tricarboxylate <=> (Z)-But-2-ene-1,2,3-tricarboxylate + H2O (R04425, EC 4.2.1.99). Catalysed by aconitate hydratase 2 / 2-methylisocitrate dehydratase: acnB.
* Oxaloacetate <=> L-Aspartate. L-Aspartate + 2-Oxoglutarate <=> Oxaloacetate + L-Glutamate (R00355, EC 2.6.1.1). Catalysed by aspartate aminotransferase: IM676_15745.
* Anthraniloyl-CoA <=> 2-Methylquinolin-4-ol. Anthraniloyl-CoA + 2 Malonyl-CoA <=> 2-Methylquinolin-4-ol + 3 CO2 + 3 CoA (R12049, EC 2.3.1.-). Catalysed by acyl carrier protein: acpP (IM676_17440).
* Indoleglycerol phosphate <=> Indole. Indoleglycerol phosphate <=> Indole + D-Glyceraldehyde 3-phosphate (R02340, EC 4.2.1.20). Catalysed by tryptophan synthase alpha chain: trpA; tryptophan synthase beta chain: trpB.
* Nitrogen <=> Ammonia. 16 ATP + Nitrogen + 8 Reduced ferredoxin + 8 H+ + 16 H2O <=> 16 Orthophosphate + 16 ADP + 8 Oxidized ferredoxin + 2 Ammonia + Hydrogen (R05185, EC 1.18.6.1). Catalysed by nitrogenase molybdenum-iron protein alpha chain: nifD (IM676_17000); nitrogenase iron protein NifH: nifH (IM676_16995); nitrogenase molybdenum-iron protein beta chain: nifK (IM676_17005).
* Acetate <=> Acetyl phosphate. ATP + Acetate <=> ADP + Acetyl phosphate (R00315, EC 2.7.2.1). Catalysed by acetate kinase: IM676_10805.
* Acetate <=> Acetyl-CoA. ATP + Acetate + CoA <=> AMP + Diphosphate + Acetyl-CoA (R00235, EC 6.2.1.1). Catalysed by acetyl-CoA synthetase: acs (IM676_02120).
* 5,10-Methylenetetrahydrofolate <=> 5-Methyltetrahydrofolate. 5-Methyltetrahydrofolate + NAD+ <=> 5,10-Methylenetetrahydrofolate + NADH + H+ (R07168, EC 1.5.1.54). Catalysed by methylenetetrahydrofolate reductase (NADH): IM676_16495.
* 3-Amino-2-oxopropyl phosphate <=> Pyridoxine phosphate. 3-Amino-2-oxopropyl phosphate + 1-Deoxy-D-xylulose 5-phosphate <=> Pyridoxine phosphate + Orthophosphate + 2 H2O (R05838, EC 2.6.99.2). Catalysed by pyridoxine 5-phosphate synthase: IM676_02990, IM676_12785.
* Pyridoxine phosphate <=> Pyridoxal phosphate. Pyridoxine phosphate + Oxygen <=> Hydrogen peroxide + Pyridoxal phosphate (R00278, EC 1.4.3.5). Catalysed by pyridoxamine 5'-phosphate oxidase: IM676_10025, pdxH (IM676_19185).
* 2-Dehydro-3-deoxy-6-phospho-D-gluconate <=> D-Glyceraldehyde 3-phosphate + Pyruvate (R05605, EC 4.1.2.14). Catalysed by 2-dehydro-3-deoxyphosphogluconate aldolase / (4S)-4-hydroxy-2-oxoglutarate aldolase: IM676_12690.
* Thiamin monophosphate <=> Thiamine. Thiamin monophosphate + H2O <=> Thiamine + Orthophosphate (R02135, EC 3.1.3.1, 3.1.3.100). Catalysed by alkaline phosphatase: IM676_04290; ribosome biogenesis GTPase / thiamine phosphate phosphatase: rsgA (IM676_19285).
* 2-trans,6-trans-Farnesal <=> Farnesoic acid. 2-trans,6-trans-Farnesal + NAD+ + H2O <=> Farnesoic acid + NADH + H+ (R08146, EC 1.2.1.3). Catalysed by aldehyde dehydrogenase (NAD+): IM676_08775, IM676_10150.
* 5-Amino-6-(1-D-ribitylamino)uracil <=> 5-Amino-5-(4-hydroxybenzyl)-6-(D-ribitylimino)-5,6-dihydrouracil. 5-Amino-6-(1-D-ribitylamino)uracil + L-Tyrosine + S-Adenosyl-L-methionine <=> 5-Amino-5-(4-hydroxybenzyl)-6-(D-ribitylimino)-5,6-dihydrouracil + Iminoglycine + L-Methionine + 5'-Deoxyadenosine (R12161, EC 2.5.1.147). Catalysed by 5-amino-6-(D-ribitylamino)uracil---L-tyrosine 4-hydroxyphenyl transferase: cofH (IM676_09145).
* 5-Amino-5-(4-hydroxybenzyl)-6-(D-ribitylimino)-5,6-dihydrouracil <=> 7,8-Didemethyl-8-hydroxy-5-deazariboflavin. 5-Amino-5-(4-hydroxybenzyl)-6-(D-ribitylimino)-5,6-dihydrouracil + S-Adenosyl-L-methionine <=> 7,8-Didemethyl-8-hydroxy-5-deazariboflavin + Ammonia + L-Methionine + 5'-Deoxyadenosine (R12162, EC 4.3.1.32). Catalysed by 7,8-didemethyl-8-hydroxy-5-deazariboflavin synthase: cofG (IM676_09285).
* 7,8-Diaminononanoate <=> Dethiobiotin. ATP + 7,8-Diaminononanoate + CO2 <=> ADP + Orthophosphate + Dethiobiotin (R03182, EC 6.3.3.3). Catalysed by dethiobiotin synthetase: bioD.
* L-Threonine <=> 2-Oxobutanoate. L-Threonine <=> 2-Oxobutanoate + Ammonia (R00996, EC 4.3.1.19). Catalysed by threonine dehydratase: ilvA (IM676_03650).
* 7,8-Dihydroneopterin 3'-triphosphate <=> 6-Pyruvoyltetrahydropterin. 7,8-Dihydroneopterin 3'-triphosphate <=> 6-Pyruvoyltetrahydropterin + Triphosphate (R04286, EC 4.2.3.12). Catalysed by 6-pyruvoyltetrahydropterin/6-carboxytetrahydropterin synthase: IM676_05220.
* (2R)-O-Phospho-3-sulfolactate <=> (2R)-3-Sulfolactate. (2R)-O-Phospho-3-sulfolactate + H2O <=> (2R)-3-Sulfolactate + Orthophosphate (R05789, EC 3.1.3.71). Catalysed by 2-phosphosulfolactate phosphatase: IM676_03415.
* L-Tyrosine <=> 3-(4-Hydroxyphenyl)pyruvate. L-Tyrosine + 2-Oxoglutarate <=> 3-(4-Hydroxyphenyl)pyruvate + L-Glutamate (R00734, EC 2.6.1.1, 2.6.1.9). Catalysed by aspartate aminotransferase: IM676_15745; histidinol-phosphate aminotransferase: IM676_02830, IM676_02880, IM676_15095, hisC.
* 3-(4-Hydroxyphenyl)pyruvate <=> Homogentisate. 3-(4-Hydroxyphenyl)pyruvate + Oxygen <=> Homogentisate + CO2 (R02521, EC 1.13.11.27). Catalysed by 4-hydroxyphenylpyruvate dioxygenase: hppD (IM676_17715).
* L-Serine <=> Pyruvate. L-Serine <=> Pyruvate + Ammonia (R00220, EC 4.3.1.19). Catalysed by threonine dehydratase: ilvA.
* 3-Aminopropanal <=> beta-Alanine. 3-Aminopropanal + NAD+ + H2O <=> beta-Alanine + NADH + H+ (R00904, EC 1.2.1.3). Catalysed by aldehyde dehydrogenase (NAD+): IM676_08775, IM676_10150.
* L-Histidine <=> Hercynine. L-Histidine + 3 S-Adenosyl-L-methionine + H+ <=> Hercynine + 3 S-Adenosyl-L-homocysteine (R01169, EC 2.1.1.44). Catalysed by L-histidine Nalpha-methyltransferase: egtD (IM676_16690).
* Decaprenol phosphate + UDP-N-acetyl-D-glucosamine <=> GlcNAc-pyrophosphoryldecaprenol. UDP-N-acetyl-D-glucosamine + Decaprenol phosphate <=> UMP + GlcNAc-pyrophosphoryldecaprenol (R12075, EC 2.7.8.35). Catalysed by UDP-GlcNAc:undecaprenyl-phosphate/decaprenyl-phosphate GlcNAc-1-phosphate transferase: IM676_14620.
* 1D-myo-Inositol 3-phosphate <=> myo-Inositol. 1D-myo-Inositol 3-phosphate + H2O <=> myo-Inositol + Orthophosphate (R01187, EC 3.1.3.25). Catalysed by myo-inositol-1(or 4)-monophosphatase: IM676_01420, IM676_09670.
* N4-Acetylaminobutanal <=> 4-Acetamidobutanoate. N4-Acetylaminobutanal + NAD+ + H2O <=> 4-Acetamidobutanoate + NADH + H+ (R05050, EC 1.2.1.3). Catalysed by aldehyde dehydrogenase (NAD+): IM676_08775, IM676_10150.
* UDP-alpha-D-galactose <=> UDP-glucose. UDP-glucose <=> UDP-alpha-D-galactose (R00291, EC 5.1.3.2). Catalysed by UDP-glucose 4-epimerase: galE (IM676_11005), galE (IM676_11115).
* 2,5-Dioxopentanoate <=> 2-Oxoglutarate. 2,5-Dioxopentanoate + NADP+ + H2O <=> 2-Oxoglutarate + NADPH + H+ (R00264, EC 1.2.1.3). Catalysed by aldehyde dehydrogenase (NAD+): IM676_08775, IM676_10150.
* (S)-1-Pyrroline-5-carboxylate <=> L-Proline. L-Proline + NAD+ <=> (S)-1-Pyrroline-5-carboxylate + NADH + H+ (R01248, EC 1.5.1.2). Catalysed by pyrroline-5-carboxylate reductase: proC.
* delta-Carotene <=> alpha-Carotene (R06962, EC 5.5.1.19). Catalysed by lycopene beta-cyclase: IM676_17425.
* beta-Carotene <=> Echinenone. beta-Carotene + 2 Reduced acceptor + 2 Oxygen <=> Echinenone + 2 Acceptor + 3 H2O (R05345, EC 1.14.99.63). Catalysed by beta-carotene/zeaxanthin 4-ketolase: IM676_10055, IM676_10090.
* Echinenone <=> Canthaxanthin. Echinenone + 2 Reduced acceptor + 2 Oxygen <=> Canthaxanthin + 2 Acceptor + 3 H2O (R07563, EC 1.14.99.63). Catalysed by beta-carotene/zeaxanthin 4-ketolase: IM676_10055, IM676_10090.
* 1,6-Anhydro-N-acetyl-beta-muramate <=> N-Acetylmuramic acid 6-phosphate. ATP + 1,6-Anhydro-N-acetyl-beta-muramate + H2O <=> ADP + N-Acetylmuramic acid 6-phosphate (R12755, EC 2.7.1.170). Catalysed by anhydro-N-acetylmuramic acid kinase: IM676_07090.
* dTDP-4-oxo-6-deoxy-D-glucose <=> dTDP-4-amino-4,6-dideoxy-D-galactose. dTDP-4-amino-4,6-dideoxy-D-galactose + 2-Oxoglutarate <=> dTDP-4-oxo-6-deoxy-D-glucose + L-Glutamate (R04438, EC 2.6.1.59). Catalysed by dTDP-4-amino-4,6-dideoxygalactose transaminase: rffA (IM676_10740).
* 3-Phospho-D-glycerate <=> 3-Phosphonooxypyruvate. 3-Phospho-D-glycerate + NAD+ <=> 3-Phosphonooxypyruvate + NADH + H+ (R01513, EC 1.1.1.95). Catalysed by D-3-phosphoglycerate dehydrogenase / 2-oxoglutarate reductase: IM676_13735.
* Succinate semialdehyde <=> Succinate. Succinate semialdehyde + NAD+ + H2O <=> Succinate + NADH + H+ (R00713, EC 1.2.1.16). Catalysed by succinate-semialdehyde dehydrogenase / glutarate-semialdehyde dehydrogenase: IM676_07665.
* Succinate semialdehyde <=> Succinate. Succinate semialdehyde + NADP+ + H2O <=> Succinate + NADPH + H+ (R00714, EC 1.2.1.16, 1.2.1.79). Catalysed by succinate-semialdehyde dehydrogenase / glutarate-semialdehyde dehydrogenase: IM676_07665.
* L-Arogenate <=> L-Tyrosine. L-Arogenate + NADP+ <=> L-Tyrosine + CO2 + NADPH + H+ (R00733, EC 1.3.1.78). Catalysed by arogenate dehydrogenase (NADP+): IM676_01710.
* Phosphatidate <=> CDP-diacylglycerol. CTP + Phosphatidate <=> Diphosphate + CDP-diacylglycerol (R01799, EC 2.7.7.41). Catalysed by phosphatidate cytidylyltransferase: IM676_08170.
* L-Arogenate <=> L-Phenylalanine. L-Arogenate <=> L-Phenylalanine + H2O + CO2 (R00691, EC 4.2.1.51). Catalysed by prephenate dehydratase: pheA.
* UDP-glucuronate <=> UDP-D-xylose. UDP-glucuronate <=> UDP-D-xylose + CO2 (R01384, EC 4.1.1.35). Catalysed by UDP-glucuronate decarboxylase: IM676_04360.
* Nitrite <=> Ammonia. Ammonia + 2 H2O + 6 Oxidized ferredoxin <=> Nitrite + 6 Reduced ferredoxin + 6 H+ (R00790, EC 1.7.7.1). Catalysed by ferredoxin-nitrite reductase: cobG (IM676_00400).
* Starch <=> D-Glucose 1-phosphate. Starch + Orthophosphate <=> Amylose + D-Glucose 1-phosphate (R02111, EC 2.4.1.1). Catalysed by 4-alpha-glucanotransferase: malQ (IM676_08190).
* 2-Methyl-6-solanyl-1,4-benzoquinol <=> Plastoquinol-9. S-Adenosyl-L-methionine + 2-Methyl-6-solanyl-1,4-benzoquinol <=> S-Adenosyl-L-homocysteine + Plastoquinol-9 (R10709, EC 2.1.1.295). Catalysed by MPBQ/MSBQ methyltransferase: IM676_19040.
* UDP-N-acetyl-alpha-D-glucosamine <=> UDP-N-acetyl-D-mannosamine (R00420, EC 5.1.3.14). Catalysed by UDP-N-acetylglucosamine 2-epimerase (non-hydrolysing): wecB (IM676_13130).
* Hexadecanoic acid <=> Palmitoyl-CoA. ATP + Hexadecanoic acid + CoA <=> AMP + Palmitoyl-CoA + Diphosphate (R01280, EC 6.2.1.3). Catalysed by long-chain-fatty-acid---CoA ligase: IM676_04960, IM676_05100.
* Ubiquinone + NADH + H+ => Ubiquinol + NAD+. Ubiquinone + NADH + H+ + 4 H+ <=> Ubiquinol + NAD+ + 4 H+ (R11945, EC 7.1.1.2). Catalysed by NAD(P)H-quinone oxidoreductase subunit 1: nuoH (IM676_16305); NAD(P)H-quinone oxidoreductase subunit 2: IM676_07340; NAD(P)H-quinone oxidoreductase subunit 3: ndhC (IM676_09175); NAD(P)H-quinone oxidoreductase subunit 4: IM676_06610, IM676_07265, ndhD1 (IM676_09060), IM676_15995, IM676_19565; NAD(P)H-quinone oxidoreductase subunit 4L: nuoK (IM676_16320); NAD(P)H-quinone oxidoreductase subunit 5: IM676_07260, IM676_09065, IM676_15990; NAD(P)H-quinone oxidoreductase subunit 6: IM676_16315; NAD(P)H-quinone oxidoreductase subunit H: IM676_10340; NAD(P)H-quinone oxidoreductase subunit I: ndhI (IM676_16310); NAD(P)H-quinone oxidoreductase subunit J: IM676_09165; NAD(P)H-quinone oxidoreductase subunit K: ndhK (IM676_09170); NAD(P)H-quinone oxidoreductase subunit L: ndhL (IM676_04420); NAD(P)H-quinone oxidoreductase subunit M: IM676_12200; NAD(P)H-quinone oxidoreductase subunit N: IM676_06510; bidirectional [NiFe] hydrogenase diaphorase subunit: hoxE (IM676_12415); bidirectional [NiFe] hydrogenase diaphorase subunit: IM676_12420; bidirectional [NiFe] hydrogenase diaphorase subunit: hoxU (IM676_12425).
* D-Ribose 5-phosphate <=> 5-Phospho-alpha-D-ribose 1-diphosphate. ATP + D-Ribose 5-phosphate <=> AMP + 5-Phospho-alpha-D-ribose 1-diphosphate (R01049, EC 2.7.6.1). Catalysed by ribose-phosphate pyrophosphokinase: IM676_09995.
* Plastoquinol + Oxidized plastocyanin => Plastoquinone + Reduced plastocyanin. Plastoquinol + 2 Oxidized plastocyanin + 2 H+ <=> Plastoquinone + 2 Reduced plastocyanin + 4 H+ (R03817, EC 7.1.1.6). Catalysed by cytochrome b6-f complex iron-sulfur subunit: IM676_16560, IM676_19570.
* Plastoquinone + H2O => Plastoquinol + Oxygen. 2 H2O + 2 Plastoquinone + 4 hn <=> Oxygen + 2 Plastoquinol (R09503, EC 1.10.3.9). Catalysed by photosystem II P680 reaction center D1 protein: psbA (IM676_00270), psbA (IM676_09290), psbA (IM676_11355), psbA (IM676_15050); photosystem II P680 reaction center D2 protein: psbD (IM676_01050), psbD (IM676_03505).
